One carbon pool by folate in Bacteroides sp. CAG:1076 (metagenomic species pangenome msp_0390)
Subsystem of Gut microbiome atlas model msp_0390, a genome-scale metabolic model of Bacteroides sp. CAG:1076 (metagenomic species pangenome msp_0390). It holds 15 reactions.
The model file names no subsystems; reactions are grouped by the subsystem or pathway that their identifiers have in BiGG, VMH, KEGG or MetaCyc, so a group may be only a fragment of its pathway.

1. 5,6,7,8-Tetrahydrofolate:NAD+ oxidoreductase (rxn00684), EC 1.5.1.3
   NADH + H+ + Dihydrofolate → NAD + Tetrahydrofolate  (cytosol)

2. Formate:tetrahydrofolate ligase (ADP-forming) (rxn00690), EC 3.5.4.9, 6.3.4.3
   ATP + Formate + Tetrahydrofolate → ADP + Phosphate + 10-Formyltetrahydrofolate  (cytosol)

3. 5,10-Methenyltetrahydrofolate 5-hydrolase(decyclizing) (rxn01211), EC 3.5.4.9, 6.3.4.3
   H2O + 5-10-Methenyltetrahydrofolate ⇌ H+ + 10-Formyltetrahydrofolate  (cytosol)

4. 10-Formyltetrahydrofolate:L-methionyl-tRNA N-formyltransferase (rxn06538), EC 2.1.2.9
   10-Formyltetrahydrofolate + L-Methionyl-tRNA → H+ + Tetrahydrofolate + N-Formylmethionyl-tRNA  (cytosol)

5. dihydrofolate reductase (rxn12649), EC 1.5.1.3
   2 NADP + Tetrahydrofolate → 2 NADPH + 2 H+ + Folate  (cytosol)

6. 5,6,7,8-Tetrahydrofolate:NAD+ oxidoreductase (rxn14120), EC 1.5.1.3
   2 NAD + Tetrahydrofolate ⇌ 2 NADH + 2 H+ + Folate  (cytosol)

7. 5,6,7,8-Tetrahydrofolate:NADP+ oxidoreductase (rxn00686), EC 1.5.1.3
   NADPH + H+ + Dihydrofolate → NADP + Tetrahydrofolate  (cytosol)

8. 5,10-methylenetetrahydrofolate:NADP+ oxidoreductase (rxn00907), EC 1.5.1.5
   NADP + 5-10-Methylenetetrahydrofolate ⇌ NADPH + 5-10-Methenyltetrahydrofolate  (cytosol)

9. S-Aminomethyldihydrolipoylprotein:(6S)-tetrahydrofolate (rxn01652), EC 2.1.2.10
   H2O + 5-10-Methenyltetrahydrofolate ⇌ H+ + 5-Formyltetrahydrofolate  (cytosol)

10. 5-Formyltetrahydrofolate cyclo-ligase (ADP-forming) (rxn01653), EC 6.3.3.2
   ATP + 5-Formyltetrahydrofolate → ADP + Phosphate + 5-10-Methenyltetrahydrofolate  (cytosol)

11. rxn03005, EC 2.1.2.2
   H2O + 5-10-Methenyltetrahydrofolate + GAR → 2 H+ + Tetrahydrofolate + N-Formyl-GAR  (cytosol)

12. 5-methyltetrahydrofolate:NADP+ oxidoreductase (rxn00910), EC 1.5.1.20, 1.7.99.5
   NADPH + H+ + 5-10-Methylenetetrahydrofolate → NADP + 5-Methyltetrahydrofolate  (cytosol)

13. Dihydrofolate:NAD+ oxidoreductase (rxn01601), EC 1.5.1.3
   NAD + Dihydrofolate → NADH + H+ + Folate  (cytosol)

14. Dihydrofolate:NADP+ oxidoreductase (rxn01602), EC 1.5.1.3
   NADP + Dihydrofolate → NADPH + H+ + Folate  (cytosol)

15. 5-methyltetrahydrofolate:NAD+ oxidoreductase (rxn04954), EC 1.5.1.20
   NADH + H+ + 5-10-Methylenetetrahydrofolate → NAD + 5-Methyltetrahydrofolate  (cytosol)